One subsystem of Path2Models BMID000000142288, a genome-scale metabolic model of Riemerella anatipestifer RA-CH-1: 2 reactions and 2 genes.
The model assigns no subsystems; reactions are grouped by the KEGG pathway of their KEGG reaction, so a group may be only a fragment of its pathway. Arrows are two-way because the pipeline did not curate directions.

1. Phosphonoacetate phosphonohydrolase, EC 3.11.1.2
   H2O + hydrogen phosphonatoacetate(2-) ⇌ H(+) + acetate + phosphate  (intracellular)
   Genes: B739_1518

2. alpha-D-Ribose-1,2-cyclic-phosphate-5-phosphate + H2O <=> D-Ribose 1,5-bisphosphate, EC 3.1.4.55
   kegg_C20440 + H2O ⇌ alpha-D-ribose 1,5-bisphosphate  (intracellular)
   Genes: B739_0134

Genes: B739_1518, B739_0134

Subsystem: Phosphonate and phosphinate metabolism